One subsystem of AGORA2 Staphylococcus epidermidis VCU081, a genome-scale metabolic model of Staphylococcus epidermidis VCU081, version 2.01: 12 reactions and 11 genes.

1. NAD Kinase, EC 2.7.1.23
   ATP + NAD+ => ADP + H+ + NADP+  (cytosol)
   Genes: SEVCU081_RS04060

2. NAD kinase (dTTP), EC 2.7.1.23
   dTTP + NAD+ => dTDP + H+ + NADP+  (cytosol)
   Genes: SEVCU081_RS04060

3. nicotinamide-nucleotide adenylyltransferase, EC 2.7.7.1, 2.7.7.18
   ATP + H+ + NMN => NAD+ + Diphosphate  (cytosol)
   Genes: SEVCU081_RS03120

4. NMN phosphatase, EC 3.1.3.2
   ADP + H+ + NMN => ATP + N-Ribosylnicotinamide  (cytosol)
   Genes: SEVCU081_RS05455

5. Purine-Nucleoside Phosphorylase, EC 2.4.2.-, 2.4.2.1
   phosphate + N-Ribosylnicotinamide <=> H+ + Nicotinamide + alpha-D-Ribose 1-phosphate  (cytosol)
   Genes: SEVCU081_RS10125 or WP_002440540.1

6. nicotinamidase, EC 3.5.1.19
   H2O + Nicotinamide => Nicotinate + Ammonium  (cytosol)
   Genes: SEVCU081_RS08230

7. NAPRTase, EC 2.4.2.11
   H+ + Nicotinate + 5-Phospho-alpha-D-ribose 1-diphosphate => Nicotinate D-ribonucleotide + Diphosphate  (cytosol)
   Genes: EQW00_RS04735 or SEVCU081_RS08250

8. Nicotinate-Nucleotide Adenylyltransferase, EC 2.7.7.1, 2.7.7.18
   ATP + H+ + Nicotinate D-ribonucleotide => Deamino-NAD+ + Diphosphate  (cytosol)
   Genes: 904326.3.1579_4.peg

9. NAD synthase (nh3), EC 6.3.1.5, 6.3.5.1
   ATP + Deamino-NAD+ + Ammonium => AMP + H+ + NAD+ + Diphosphate  (cytosol)
   Genes: 904326.3.540.peg

10. NAD Synthase (Glutamine-Hydrolysing), EC 6.3.5.1
   ATP + Deamino-NAD+ + L-glutamine + H2O => AMP + L-glutamate + H+ + NAD+ + Diphosphate  (cytosol)
   Genes: purS

11. Nicotinate-nucleotide dimethylbenzimidazole phosphoribosyltransferase, EC 2.4.2.21
   5,6-Dimethylbenzimidazole + Nicotinate D-ribonucleotide => N1-(5-Phospho-alpha-D-ribosyl)-5,6-dimethylbenzimidazole + H+ + Nicotinate  (cytosol)

12. nucleotide phosphatase, EC 2.4.2.1
   H+ + Nicotinate + alpha-D-Ribose 1-phosphate <=> Nicotinate D-ribonucleoside + phosphate  (cytosol)
   Genes: SEVCU081_RS10125 or WP_002440540.1

Subsystem: NAD metabolism